Pentose and glucuronate interconversions in Helicobacter pylori R036d
Subsystem of AGORA2 Helicobacter pylori R036d, a genome-scale metabolic model of Helicobacter pylori R036d, version 2.01. It holds 6 reactions and 7 genes.
Reactions are grouped by the subsystem they have in other AGORA2 strains.

reaction | equation | compartment | EC | gene rule | PMID
ARAI: L-arabinose isomerase | L-arabinose ⇌ L-Ribulose | cytoplasm | 5.3.1.4 | OUI_RS02665 | -
DDGLK: 2-dehydro-3-deoxygluconokinase | 2-Dehydro-3-deoxy-D-gluconate + ATP → 2-Dehydro-3-deoxy-D-gluconate 6-phosphate + ADP + H+ | cytoplasm | 2.7.1.178, 2.7.1.45 | OUI_RS07010 | -
DRIBI: D ribose aldose ketose isomerase | D-ribose ⇌ D-ribulose | cytoplasm | - | OUI_RS08745 | -
GLHAH: D-Galactono-1,4-lactone hydroxyacylhydrolase | gamma-D-Galactonolactone + H2O ⇌ D-Galactonate + H+ | cytoplasm | - | WP_000173984.1 | -
RB5PE: L-ribulose-5-phosphate 3-epimerase | L-Ribulose 5-phosphate ⇌ L-Xylulose 5-phosphate | cytoplasm | - | 1145113.3.1552_38.peg | -
XYLI1: xylose isomerase | aldehydo-D-xylose ⇌ D-xylulose | cytoplasm | 5.3.1.5 | OUI_RS08095 or WP_000957587.1 | -